Transport reactions in Homo sapiens (part 3 of 21)
Subsystem of blankName (saracardoso/Metabolic_Models), a genome-scale metabolic model of Homo sapiens. It holds 4034 reactions and 586 genes.

321. MAR06257
   reverse triiodthyronine [cytosol] -> reverse triiodthyronine [extracellular]
   Genes: SLCO4A1 or SLCO1B1 or SLCO1C1
   Evidence: PMID 12883891, 12856180, 11023036, 1554704, 18021224, 4553030, 793184, 8725559, 8781017, 12739169 Closed in the default model.

322. MAR06117
   glutathionyl-leukotriene C4 [cytosol] + HCO3- [cytosol] + reverse triiodthyronine [extracellular] -> glutathionyl-leukotriene C4 [extracellular] + HCO3- [extracellular] + reverse triiodthyronine [cytosol]
   Genes: SLCO1A2 and SLCO1B3
   Evidence: PMID 14579113, 11076396 Closed in the default model.

323. MAR06118
   HCO3- [cytosol] + reverse triiodthyronine [extracellular] + S-glutathionyl-2-4-dinitrobenzene [cytosol] -> HCO3- [extracellular] + reverse triiodthyronine [cytosol] + S-glutathionyl-2-4-dinitrobenzene [extracellular]
   Genes: SLCO1A2 and SLCO1B3
   Evidence: PMID 14579113, 11076396 Closed in the default model.

324. MAR06119
   HCO3- [cytosol] + reverse triiodthyronine [extracellular] + S-glutathionyl-ethacrynic acid [cytosol] -> HCO3- [extracellular] + reverse triiodthyronine [cytosol] + S-glutathionyl-ethacrynic acid [extracellular]
   Genes: SLCO1A2 and SLCO1B3
   Evidence: PMID 14579113, 11076396 Closed in the default model.

325. MAR06101
   HCO3- [cytosol] + prostaglandin E2 [extracellular] -> HCO3- [extracellular] + prostaglandin E2 [cytosol]
   Genes: SLCO1A2 or SLCO4A1 or SLCO2A1 or SLCO3A1 Closed in the default model.

326. MAR08935
   ATP [cytosol] + H2O [cytosol] + prostaglandin E2 [cytosol] -> ADP [cytosol] + H+ [cytosol] + Pi [cytosol] + prostaglandin E2 [extracellular]
   Genes: ABCC4

327. MAR06102
   GSH [cytosol] + HCO3- [cytosol] + prostaglandin E2 [extracellular] -> GSH [extracellular] + HCO3- [extracellular] + prostaglandin E2 [cytosol]
   Genes: SLCO1A2 and SLCO1B3
   Evidence: PMID 11076394, 11076396, 14579113 Closed in the default model.

328. Transport of Prostaglandin E2, Endoplasmatic Reticulum, EC 6.2.1.2
   prostaglandin E2 [endoplasmic reticulum] <-> prostaglandin E2 [cytosol]

329. MAR06120
   glutathionyl-leukotriene C4 [cytosol] + HCO3- [cytosol] + prostaglandin E2 [extracellular] -> glutathionyl-leukotriene C4 [extracellular] + HCO3- [extracellular] + prostaglandin E2 [cytosol]
   Genes: SLCO1A2 and SLCO1B3
   Evidence: PMID 14579113, 11076396 Closed in the default model.

330. MAR06121
   HCO3- [cytosol] + prostaglandin E2 [extracellular] + S-glutathionyl-2-4-dinitrobenzene [cytosol] -> HCO3- [extracellular] + prostaglandin E2 [cytosol] + S-glutathionyl-2-4-dinitrobenzene [extracellular]
   Genes: SLCO1A2 and SLCO1B3
   Evidence: PMID 14579113, 11076396 Closed in the default model.

331. MAR06122
   HCO3- [cytosol] + prostaglandin E2 [extracellular] + S-glutathionyl-ethacrynic acid [cytosol] -> HCO3- [extracellular] + prostaglandin E2 [cytosol] + S-glutathionyl-ethacrynic acid [extracellular]
   Genes: SLCO1A2 and SLCO1B3
   Evidence: PMID 14579113, 11076396 Closed in the default model.

332. MAR06246
   prostaglandin E2 [extracellular] -> prostaglandin E2 [cytosol]
   Genes: SLC22A2 or SLC22A3 or SLCO2A1 or SLC22A1 or SLCO3A1
   Evidence: PMID 12883891, 12856180, 11023036, 1554704, 18021224, 4553030, 793184, 8725559, 8781017, 12739169

333. MAR06103
   GSH [cytosol] + HCO3- [cytosol] + leukotriene C4 [extracellular] -> GSH [extracellular] + HCO3- [extracellular] + leukotriene C4 [cytosol]
   Genes: SLCO1B1
   Evidence: PMID 11076394, 11076396, 14579113 Closed in the default model.

334. MAR01082
   leukotriene C4 [cytosol] -> leukotriene C4 [extracellular]
   Genes: ABCC1
   Evidence: PMID 2753893, 10064732

335. MAR06126
   glutathionyl-leukotriene C4 [cytosol] + HCO3- [cytosol] + leukotriene C4 [extracellular] -> glutathionyl-leukotriene C4 [extracellular] + HCO3- [extracellular] + leukotriene C4 [cytosol]
   Genes: SLCO1B1
   Evidence: PMID 14579113, 11076396 Closed in the default model.

336. MAR06127
   HCO3- [cytosol] + leukotriene C4 [extracellular] + S-glutathionyl-2-4-dinitrobenzene [cytosol] -> HCO3- [extracellular] + leukotriene C4 [cytosol] + S-glutathionyl-2-4-dinitrobenzene [extracellular]
   Genes: SLCO1B1
   Evidence: PMID 14579113, 11076396 Closed in the default model.

337. MAR06128
   HCO3- [cytosol] + leukotriene C4 [extracellular] + S-glutathionyl-ethacrynic acid [cytosol] -> HCO3- [extracellular] + leukotriene C4 [cytosol] + S-glutathionyl-ethacrynic acid [extracellular]
   Genes: SLCO1B1
   Evidence: PMID 14579113, 11076396 Closed in the default model.

338. MAR08551
   HCO3- [cytosol] + leukotriene C4 [extracellular] -> HCO3- [extracellular] + leukotriene C4 [cytosol]
   Genes: SLCO1B3 or SLCO1B1 Closed in the default model.

339. Leukotriene Transport by ABCa8
   ATP [cytosol] + H2O [cytosol] + leukotriene C4 [extracellular] -> ADP [cytosol] + H+ [cytosol] + leukotriene C4 [cytosol] + Pi [cytosol]
   Genes: ABCA8 Closed in the default model.

340. MAR06104
   bilirubin-bisglucuronoside [extracellular] + GSH [cytosol] + HCO3- [cytosol] -> bilirubin-bisglucuronoside [cytosol] + GSH [extracellular] + HCO3- [extracellular]
   Genes: SLCO1B1
   Evidence: PMID 11076394, 11076396, 14579113 Closed in the default model.

341. MAR06250
   bilirubin-bisglucuronoside [cytosol] <-> bilirubin-bisglucuronoside [extracellular]
   Genes: SLC22A10
   Evidence: PMID 12883891, 12856180, 11023036, 1554704, 18021224, 4553030, 793184, 8725559, 8781017, 12739169

342. MAR06136
   bilirubin-bisglucuronoside [extracellular] + glutathionyl-leukotriene C4 [cytosol] + HCO3- [cytosol] -> bilirubin-bisglucuronoside [cytosol] + glutathionyl-leukotriene C4 [extracellular] + HCO3- [extracellular]
   Genes: SLCO1B1
   Evidence: PMID 14579113, 11076396 Closed in the default model.

343. Glucuronidated Compound Transport
   bilirubin-bisglucuronoside [cytosol] <-> bilirubin-bisglucuronoside [endoplasmic reticulum]

344. MAR01895
   ATP [endoplasmic reticulum] + bilirubin-bisglucuronoside [endoplasmic reticulum] + H2O [endoplasmic reticulum] -> ADP [endoplasmic reticulum] + bilirubin-bisglucuronoside [extracellular] + H+ [endoplasmic reticulum] + Pi [endoplasmic reticulum]
   Genes: ABCC2 or ABCC1 or ABCC3
   Evidence: PMID 16983557, 16847695 Closed in the default model.

345. MAR06137
   bilirubin-bisglucuronoside [extracellular] + HCO3- [cytosol] + S-glutathionyl-2-4-dinitrobenzene [cytosol] -> bilirubin-bisglucuronoside [cytosol] + HCO3- [extracellular] + S-glutathionyl-2-4-dinitrobenzene [extracellular]
   Genes: SLCO1B1
   Evidence: PMID 14579113, 11076396 Closed in the default model.

346. MAR06138
   bilirubin-bisglucuronoside [extracellular] + HCO3- [cytosol] + S-glutathionyl-ethacrynic acid [cytosol] -> bilirubin-bisglucuronoside [cytosol] + HCO3- [extracellular] + S-glutathionyl-ethacrynic acid [extracellular]
   Genes: SLCO1B1
   Evidence: PMID 14579113, 11076396 Closed in the default model.

347. MAR08631
   bilirubin-bisglucuronoside [extracellular] + HCO3- [cytosol] -> bilirubin-bisglucuronoside [cytosol] + HCO3- [extracellular]
   Genes: SLCO1B1 Closed in the default model.

348. MAR06105
   GSH [cytosol] + HCO3- [cytosol] + thromboxane B2 [extracellular] -> GSH [extracellular] + HCO3- [extracellular] + thromboxane B2 [cytosol]
   Genes: SLCO1B1
   Evidence: PMID 11076394, 11076396, 14579113 Closed in the default model.

349. MAR06253
   thromboxane B2 [cytosol] <-> thromboxane B2 [extracellular]
   Genes: SLC22A10
   Evidence: PMID 12883891, 12856180, 11023036, 1554704, 18021224, 4553030, 793184, 8725559, 8781017, 12739169

350. MAR06145
   glutathionyl-leukotriene C4 [cytosol] + HCO3- [cytosol] + thromboxane B2 [extracellular] -> glutathionyl-leukotriene C4 [extracellular] + HCO3- [extracellular] + thromboxane B2 [cytosol]
   Genes: SLCO1B1
   Evidence: PMID 14579113, 11076396 Closed in the default model.

351. Transport of Thromboxane B2
   thromboxane B2 [cytosol] -> thromboxane B2 [endoplasmic reticulum] Closed in the default model.

352. Transport of Thromboxane B2
   ATP [cytosol] + H2O [cytosol] + thromboxane B2 [cytosol] -> ADP [cytosol] + H+ [cytosol] + Pi [cytosol] + thromboxane B2 [extracellular]
   Evidence: PMID 15070098 Closed in the default model.

353. MAR06146
   HCO3- [cytosol] + S-glutathionyl-2-4-dinitrobenzene [cytosol] + thromboxane B2 [extracellular] -> HCO3- [extracellular] + S-glutathionyl-2-4-dinitrobenzene [extracellular] + thromboxane B2 [cytosol]
   Genes: SLCO1B1
   Evidence: PMID 14579113, 11076396 Closed in the default model.

354. MAR06147
   HCO3- [cytosol] + S-glutathionyl-ethacrynic acid [cytosol] + thromboxane B2 [extracellular] -> HCO3- [extracellular] + S-glutathionyl-ethacrynic acid [extracellular] + thromboxane B2 [cytosol]
   Genes: SLCO1B1
   Evidence: PMID 14579113, 11076396 Closed in the default model.

355. MAR06243
   serotonin [cytosol] -> serotonin [extracellular]
   Genes: SLC22A2 or SLC22A3 or SLC29A4 or SLC22A1
   Evidence: PMID 12883891 Closed in the default model.

356. MAR06215
   GSH [cytosol] + HCO3- [cytosol] + serotonin [extracellular] -> GSH [extracellular] + HCO3- [extracellular] + serotonin [cytosol]
   Genes: SLCO1A2 and SLCO1B3
   Evidence: PMID 14579113 Closed in the default model.

357. Serotonin Transport by Ent4
   H+ [extracellular] + serotonin [extracellular] <-> H+ [cytosol] + serotonin [cytosol]
   Genes: SLC29A4

358. MAR06244
   2 K+ [cytosol] + 2 Na+ [extracellular] + serotonin [extracellular] -> 2 K+ [extracellular] + 2 Na+ [cytosol] + serotonin [cytosol]
   Genes: SLC6A4 Closed in the default model.

359. MAR09612
   Na+ [extracellular] + serotonin [extracellular] -> Na+ [cytosol] + serotonin [cytosol] Closed in the default model.

360. MAR06241
   noradrenaline [cytosol] <-> noradrenaline [extracellular]
   Genes: SLC22A2 or SLC22A3 or SLC29A4 or SLC22A1
   Evidence: PMID 12883891

361. MAR06214
   GSH [cytosol] + HCO3- [cytosol] + noradrenaline [extracellular] -> GSH [extracellular] + HCO3- [extracellular] + noradrenaline [cytosol]
   Genes: SLCO1A2 and SLCO1B3
   Evidence: PMID 14579113 Closed in the default model.

362. MAR07637
   2 ATP [cytosol] + 2 H2O [cytosol] + 3 noradrenaline [cytosol] -> 2 ADP [cytosol] + 2 H+ [cytosol] + 3 noradrenaline [extracellular] + 2 Pi [cytosol]
   Genes: SLC18A1 or SLC18A2 Closed in the default model.

363. MAR06242
   2 Na+ [extracellular] + noradrenaline [extracellular] -> 2 Na+ [cytosol] + noradrenaline [cytosol]
   Genes: SLC6A2 or SLC6A3 Closed in the default model.

364. Secretion of Noradrenaline  via Secretory Vesicle (ATP Driven), EC 2.7.7.18
   ATP [cytosol] + H2O [cytosol] + noradrenaline [cytosol] -> ADP [cytosol] + H+ [cytosol] + noradrenaline [extracellular] + Pi [cytosol]
   Genes: SLC18A1 or SLC18A2
   Evidence: PMID 12827358, 15383652 Closed in the default model.

365. MAR09615
   Na+ [extracellular] + noradrenaline [extracellular] -> Na+ [cytosol] + noradrenaline [cytosol]
   Genes: SLC6A2 or SLC6A3 Closed in the default model.

366. MAR05442
   ATP [cytosol] + GSH [cytosol] + H2O [cytosol] -> ADP [cytosol] + GSH [extracellular] + H+ [cytosol] + Pi [cytosol]
   Genes: ABCC5

367. MAR06106
   GSH [cytosol] + HCO3- [cytosol] + leukotriene E4 [extracellular] -> GSH [extracellular] + HCO3- [extracellular] + leukotriene E4 [cytosol]
   Genes: SLCO1B1
   Evidence: PMID 11076394, 11076396, 14579113 Closed in the default model.

368. MAR01086
   leukotriene E4 [cytosol] <-> leukotriene E4 [extracellular]
   Genes: SLC22A10
   Evidence: PMID 12883891, 12856180, 11023036, 1554704, 18021224, 4553030, 793184, 8725559, 8781017, 12739169

369. MAR06154
   glutathionyl-leukotriene C4 [cytosol] + HCO3- [cytosol] + leukotriene E4 [extracellular] -> glutathionyl-leukotriene C4 [extracellular] + HCO3- [extracellular] + leukotriene E4 [cytosol]
   Genes: SLCO1B1
   Evidence: PMID 14579113, 11076396 Closed in the default model.

370. MAR01286
   leukotriene E4 [cytosol] -> leukotriene E4 [peroxisome]

371. MAR01089
   leukotriene E4 [cytosol] <-> leukotriene E4 [nucleus]

372. MAR06155
   HCO3- [cytosol] + leukotriene E4 [extracellular] + S-glutathionyl-2-4-dinitrobenzene [cytosol] -> HCO3- [extracellular] + leukotriene E4 [cytosol] + S-glutathionyl-2-4-dinitrobenzene [extracellular]
   Genes: SLCO1B1
   Evidence: PMID 14579113, 11076396 Closed in the default model.

373. MAR06156
   HCO3- [cytosol] + leukotriene E4 [extracellular] + S-glutathionyl-ethacrynic acid [cytosol] -> HCO3- [extracellular] + leukotriene E4 [cytosol] + S-glutathionyl-ethacrynic acid [extracellular]
   Genes: SLCO1B1
   Evidence: PMID 14579113, 11076396 Closed in the default model.

374. MAR06107
   bilirubin-monoglucuronoside [extracellular] + GSH [cytosol] + HCO3- [cytosol] -> bilirubin-monoglucuronoside [cytosol] + GSH [extracellular] + HCO3- [extracellular]
   Genes: SLCO1B1
   Evidence: PMID 11076394, 11076396, 14579113 Closed in the default model.

375. MAR06258
   bilirubin-monoglucuronoside [cytosol] <-> bilirubin-monoglucuronoside [extracellular]
   Genes: SLC22A10
   Evidence: PMID 12883891, 12856180, 11023036, 1554704, 18021224, 4553030, 793184, 8725559, 8781017, 12739169

376. MAR06160
   bilirubin-monoglucuronoside [extracellular] + glutathionyl-leukotriene C4 [cytosol] + HCO3- [cytosol] -> bilirubin-monoglucuronoside [cytosol] + glutathionyl-leukotriene C4 [extracellular] + HCO3- [extracellular]
   Genes: SLCO1B1
   Evidence: PMID 14579113, 11076396 Closed in the default model.

377. MAR08633
   ATP [cytosol] + bilirubin-monoglucuronoside [cytosol] + H2O [cytosol] -> ADP [cytosol] + bilirubin-monoglucuronoside [extracellular] + H+ [cytosol] + Pi [cytosol]
   Genes: ABCC1

378. MAR06161
   bilirubin-monoglucuronoside [extracellular] + HCO3- [cytosol] + S-glutathionyl-2-4-dinitrobenzene [cytosol] -> bilirubin-monoglucuronoside [cytosol] + HCO3- [extracellular] + S-glutathionyl-2-4-dinitrobenzene [extracellular]
   Genes: SLCO1B1
   Evidence: PMID 14579113, 11076396 Closed in the default model.

379. Glucuronidated Compound Transport
   bilirubin-monoglucuronoside [cytosol] -> bilirubin-monoglucuronoside [endoplasmic reticulum] Closed in the default model.

380. MAR01897
   ATP [endoplasmic reticulum] + bilirubin-monoglucuronoside [endoplasmic reticulum] + H2O [endoplasmic reticulum] -> ADP [endoplasmic reticulum] + bilirubin-monoglucuronoside [extracellular] + H+ [endoplasmic reticulum] + Pi [endoplasmic reticulum]
   Genes: ABCC2 or ABCC1
   Evidence: PMID 16983557, 16847695 Closed in the default model.

381. MAR06162
   bilirubin-monoglucuronoside [extracellular] + HCO3- [cytosol] + S-glutathionyl-ethacrynic acid [cytosol] -> bilirubin-monoglucuronoside [cytosol] + HCO3- [extracellular] + S-glutathionyl-ethacrynic acid [extracellular]
   Genes: SLCO1B1
   Evidence: PMID 14579113, 11076396 Closed in the default model.

382. MAR08632
   bilirubin-monoglucuronoside [extracellular] + HCO3- [cytosol] -> bilirubin-monoglucuronoside [cytosol] + HCO3- [extracellular]
   Genes: SLCO1B3 or SLCO1B1 Closed in the default model.

383. MAR06219
   GSH [cytosol] + HCO3- [cytosol] + LTD4 [extracellular] -> GSH [extracellular] + HCO3- [extracellular] + LTD4 [cytosol]
   Genes: SLCO2A1
   Evidence: PMID 11076394, 11076396, 14579113 Closed in the default model.

384. MAR06251
   LTD4 [cytosol] <-> LTD4 [extracellular]
   Evidence: PMID 12883891, 12856180, 11023036, 1554704, 18021224, 4553030, 793184, 8725559, 8781017, 12739169

385. MAR06139
   glutathionyl-leukotriene C4 [cytosol] + HCO3- [cytosol] + LTD4 [extracellular] -> glutathionyl-leukotriene C4 [extracellular] + HCO3- [extracellular] + LTD4 [cytosol]
   Genes: SLCO1B1
   Evidence: PMID 14579113, 11076396 Closed in the default model.

386. MAR08553
   LTD4 [cytosol] <-> LTD4 [endoplasmic reticulum]

387. MAR06140
   HCO3- [cytosol] + LTD4 [extracellular] + S-glutathionyl-2-4-dinitrobenzene [cytosol] -> HCO3- [extracellular] + LTD4 [cytosol] + S-glutathionyl-2-4-dinitrobenzene [extracellular]
   Genes: SLCO1B1
   Evidence: PMID 14579113, 11076396 Closed in the default model.

388. MAR06141
   HCO3- [cytosol] + LTD4 [extracellular] + S-glutathionyl-ethacrynic acid [cytosol] -> HCO3- [extracellular] + LTD4 [cytosol] + S-glutathionyl-ethacrynic acid [extracellular]
   Genes: SLCO1B1
   Evidence: PMID 14579113, 11076396 Closed in the default model.

389. MAR06221
   GSH [cytosol] + HCO3- [cytosol] + leukotriene A4 [extracellular] -> GSH [extracellular] + HCO3- [extracellular] + leukotriene A4 [cytosol]
   Genes: SLCO2A1
   Evidence: PMID 11076394, 11076396, 14579113 Closed in the default model.

390. MAR06254
   leukotriene A4 [cytosol] -> leukotriene A4 [extracellular]
   Genes: SLC22A10
   Evidence: PMID 12883891, 12856180, 11023036, 1554704, 18021224, 4553030, 793184, 8725559, 8781017, 12739169 Closed in the default model.

391. MAR06148
   glutathionyl-leukotriene C4 [cytosol] + HCO3- [cytosol] + leukotriene A4 [extracellular] -> glutathionyl-leukotriene C4 [extracellular] + HCO3- [extracellular] + leukotriene A4 [cytosol]
   Genes: SLCO1B1
   Evidence: PMID 14579113, 11076396 Closed in the default model.

392. MAR01094
   leukotriene A4 [cytosol] -> leukotriene A4 [nucleus] Closed in the default model.

393. MAR08914
   leukotriene A4 [cytosol] <-> leukotriene A4 [endoplasmic reticulum]

394. MAR06149
   HCO3- [cytosol] + leukotriene A4 [extracellular] + S-glutathionyl-2-4-dinitrobenzene [cytosol] -> HCO3- [extracellular] + leukotriene A4 [cytosol] + S-glutathionyl-2-4-dinitrobenzene [extracellular]
   Genes: SLCO1B1
   Evidence: PMID 14579113, 11076396 Closed in the default model.

395. MAR06150
   HCO3- [cytosol] + leukotriene A4 [extracellular] + S-glutathionyl-ethacrynic acid [cytosol] -> HCO3- [extracellular] + leukotriene A4 [cytosol] + S-glutathionyl-ethacrynic acid [extracellular]
   Genes: SLCO1B1
   Evidence: PMID 14579113, 11076396 Closed in the default model.

396. MAR06222
   GSH [cytosol] + HCO3- [cytosol] + leukotriene B4 [extracellular] -> GSH [extracellular] + HCO3- [extracellular] + leukotriene B4 [cytosol]
   Genes: SLCO2A1
   Evidence: PMID 11076394, 11076396, 14579113 Closed in the default model.

397. MAR06255
   leukotriene B4 [cytosol] <-> leukotriene B4 [extracellular]
   Genes: SLC22A10
   Evidence: PMID 12883891, 12856180, 11023036, 1554704, 18021224, 4553030, 793184, 8725559, 8781017, 12739169

398. MAR06151
   glutathionyl-leukotriene C4 [cytosol] + HCO3- [cytosol] + leukotriene B4 [extracellular] -> glutathionyl-leukotriene C4 [extracellular] + HCO3- [extracellular] + leukotriene B4 [cytosol]
   Genes: SLCO1B1
   Evidence: PMID 14579113, 11076396 Closed in the default model.

399. MAR01104
   leukotriene B4 [cytosol] <-> leukotriene B4 [peroxisome]

400. MAR08915
   leukotriene B4 [cytosol] <-> leukotriene B4 [endoplasmic reticulum]

401. MAR06152
   HCO3- [cytosol] + leukotriene B4 [extracellular] + S-glutathionyl-2-4-dinitrobenzene [cytosol] -> HCO3- [extracellular] + leukotriene B4 [cytosol] + S-glutathionyl-2-4-dinitrobenzene [extracellular]
   Genes: SLCO1B1
   Evidence: PMID 14579113, 11076396 Closed in the default model.

402. MAR06153
   HCO3- [cytosol] + leukotriene B4 [extracellular] + S-glutathionyl-ethacrynic acid [cytosol] -> HCO3- [extracellular] + leukotriene B4 [cytosol] + S-glutathionyl-ethacrynic acid [extracellular]
   Genes: SLCO1B1
   Evidence: PMID 14579113, 11076396 Closed in the default model.

403. MAR06223
   GSH [cytosol] + HCO3- [cytosol] + leukotriene F4 [extracellular] -> GSH [extracellular] + HCO3- [extracellular] + leukotriene F4 [cytosol]
   Genes: SLCO2A1
   Evidence: PMID 11076394, 11076396, 14579113 Closed in the default model.

404. MAR06256
   leukotriene F4 [cytosol] <-> leukotriene F4 [extracellular]
   Genes: SLC22A10
   Evidence: PMID 12883891, 12856180, 11023036, 1554704, 18021224, 4553030, 793184, 8725559, 8781017, 12739169

405. MAR06157
   glutathionyl-leukotriene C4 [cytosol] + HCO3- [cytosol] + leukotriene F4 [extracellular] -> glutathionyl-leukotriene C4 [extracellular] + HCO3- [extracellular] + leukotriene F4 [cytosol]
   Genes: SLCO1B1
   Evidence: PMID 14579113, 11076396 Closed in the default model.

406. MAR06158
   HCO3- [cytosol] + leukotriene F4 [extracellular] + S-glutathionyl-2-4-dinitrobenzene [cytosol] -> HCO3- [extracellular] + leukotriene F4 [cytosol] + S-glutathionyl-2-4-dinitrobenzene [extracellular]
   Genes: SLCO1B1
   Evidence: PMID 14579113, 11076396 Closed in the default model.

407. MAR06159
   HCO3- [cytosol] + leukotriene F4 [extracellular] + S-glutathionyl-ethacrynic acid [cytosol] -> HCO3- [extracellular] + leukotriene F4 [cytosol] + S-glutathionyl-ethacrynic acid [extracellular]
   Genes: SLCO1B1
   Evidence: PMID 14579113, 11076396 Closed in the default model.

408. MAR06224
   GSH [cytosol] + HCO3- [cytosol] + prostaglandin A1 [extracellular] -> GSH [extracellular] + HCO3- [extracellular] + prostaglandin A1 [cytosol]
   Genes: SLCO2A1
   Evidence: PMID 11076394, 11076396, 14579113 Closed in the default model.

409. MAR06259
   prostaglandin A1 [cytosol] <-> prostaglandin A1 [extracellular]
   Genes: SLC22A10
   Evidence: PMID 12883891, 12856180, 11023036, 1554704, 18021224, 4553030, 793184, 8725559, 8781017, 12739169

410. MAR06163
   glutathionyl-leukotriene C4 [cytosol] + HCO3- [cytosol] + prostaglandin A1 [extracellular] -> glutathionyl-leukotriene C4 [extracellular] + HCO3- [extracellular] + prostaglandin A1 [cytosol]
   Genes: SLCO1B1
   Evidence: PMID 14579113, 11076396 Closed in the default model.

411. MAR06164
   HCO3- [cytosol] + prostaglandin A1 [extracellular] + S-glutathionyl-2-4-dinitrobenzene [cytosol] -> HCO3- [extracellular] + prostaglandin A1 [cytosol] + S-glutathionyl-2-4-dinitrobenzene [extracellular]
   Genes: SLCO1B1
   Evidence: PMID 14579113, 11076396 Closed in the default model.

412. MAR06165
   HCO3- [cytosol] + prostaglandin A1 [extracellular] + S-glutathionyl-ethacrynic acid [cytosol] -> HCO3- [extracellular] + prostaglandin A1 [cytosol] + S-glutathionyl-ethacrynic acid [extracellular]
   Genes: SLCO1B1
   Evidence: PMID 14579113, 11076396 Closed in the default model.

413. MAR06225
   GSH [cytosol] + HCO3- [cytosol] + prostaglandin A2 [extracellular] -> GSH [extracellular] + HCO3- [extracellular] + prostaglandin A2 [cytosol]
   Genes: SLCO2A1
   Evidence: PMID 11076394, 11076396, 14579113 Closed in the default model.

414. MAR06260
   prostaglandin A2 [cytosol] <-> prostaglandin A2 [extracellular]
   Evidence: PMID 12883891, 12856180, 11023036, 1554704, 18021224, 4553030, 793184, 8725559, 8781017, 12739169

415. MAR06166
   glutathionyl-leukotriene C4 [cytosol] + HCO3- [cytosol] + prostaglandin A2 [extracellular] -> glutathionyl-leukotriene C4 [extracellular] + HCO3- [extracellular] + prostaglandin A2 [cytosol]
   Genes: SLCO1B1
   Evidence: PMID 14579113, 11076396 Closed in the default model.

416. Transport of Prostaglandin A2, Lactate Antiport
   L-lactate [extracellular] + prostaglandin A2 [cytosol] -> L-lactate [cytosol] + prostaglandin A2 [extracellular]
   Evidence: PMID 11997326 Closed in the default model.

417. MAR06018
   L-lactate [cytosol] + pyruvate [extracellular] -> L-lactate [extracellular] + pyruvate [cytosol]
   Genes: SLC16A8 or SLC16A6 or SLC16A7 or SLC16A3 or SLC16A1 or SLC16A4 or SLC16A5
   Evidence: PMID 12739169 Closed in the default model.

418. MAR05998
   H+ [extracellular] + L-lactate [extracellular] -> H+ [cytosol] + L-lactate [cytosol]
   Genes: SLC16A8 or SLC16A6 or SLC16A7 or SLC16A3 or SLC16A1 or SLC16A4 or SLC16A5
   Evidence: PMID 12739169, 18305372 Closed in the default model.

419. MAR06038
   formate [extracellular] + L-lactate [cytosol] -> formate [cytosol] + L-lactate [extracellular]
   Genes: SLC16A8 or SLC16A6 or SLC16A7 or SLC16A3 or SLC16A1 or SLC16A4 or SLC16A5
   Evidence: PMID 12739169 Closed in the default model.

420. MAR06037
   formate [cytosol] + propanoate [extracellular] -> formate [extracellular] + propanoate [cytosol]
   Genes: SLC16A8 or SLC16A6 or SLC16A7 or SLC16A3 or SLC16A1 or SLC16A4 or SLC16A5
   Evidence: PMID 12739169 Closed in the default model.

421. MAR06041
   (R)-3-hydroxybutanoate [cytosol] + formate [extracellular] -> (R)-3-hydroxybutanoate [extracellular] + formate [cytosol]
   Genes: SLC16A8 or SLC16A6 or SLC16A7 or SLC16A3 or SLC16A1 or SLC16A4 or SLC16A5
   Evidence: PMID 12739169 Closed in the default model.

422. MAR06040
   formate [cytosol] + retinoate [extracellular] -> formate [extracellular] + retinoate [cytosol]
   Genes: SLC16A8 or SLC16A6 or SLC16A7 or SLC16A3 or SLC16A1 or SLC16A4 or SLC16A5
   Evidence: PMID 12739169 Closed in the default model.

423. MAR08721
   retinoate [cytosol] -> retinoate [extracellular] Closed in the default model.

424. MAR06013
   2-hydroxybutyrate [cytosol] + retinoate [extracellular] -> 2-hydroxybutyrate [extracellular] + retinoate [cytosol]
   Genes: SLC16A8 or SLC16A6 or SLC16A7 or SLC16A3 or SLC16A1 or SLC16A4 or SLC16A5
   Evidence: PMID 12739169 Closed in the default model.

425. MAR08722
   retinoate [cytosol] -> retinoate [endoplasmic reticulum]

426. MAR06020
   pyruvate [cytosol] + retinoate [extracellular] -> pyruvate [extracellular] + retinoate [cytosol]
   Genes: SLC16A8 or SLC16A6 or SLC16A7 or SLC16A3 or SLC16A1 or SLC16A4 or SLC16A5
   Evidence: PMID 12739169 Closed in the default model.

427. MAR04928
   H+ [extracellular] + pyruvate [extracellular] -> H+ [cytosol] + pyruvate [cytosol]
   Genes: SLC16A8 or SLC16A6 or SLC16A7 or SLC16A3 or SLC16A1 or SLC16A4 or SLC16A5
   Evidence: PMID 12739169, 18305372 Closed in the default model.

428. MAR04926
   H+ [cytosol] + pyruvate [cytosol] -> H+ [mitochondria] + pyruvate [mitochondria]
   Genes: MPC1 or MPC2 or MPC1L
   Evidence: PMID 12739169, 18305372

429. MAR05426
   acetoacetate [cytosol] + pyruvate [mitochondria] -> acetoacetate [mitochondria] + pyruvate [cytosol] Closed in the default model.

430. MAR04930
   H+ [cytosol] + pyruvate [cytosol] <-> H+ [peroxisome] + pyruvate [peroxisome]
   Genes: SLC16A8 or SLC16A6 or SLC16A7 or SLC16A3 or SLC16A1 or SLC16A4 or SLC16A5
   Evidence: PMID 12739169, 18305372

431. MAR06017
   propanoate [cytosol] + pyruvate [extracellular] -> propanoate [extracellular] + pyruvate [cytosol]
   Genes: SLC16A8 or SLC16A6 or SLC16A7 or SLC16A3 or SLC16A1 or SLC16A4 or SLC16A5
   Evidence: PMID 12739169 Closed in the default model.

432. MAR06010
   2-hydroxybutyrate [cytosol] + propanoate [extracellular] -> 2-hydroxybutyrate [extracellular] + propanoate [cytosol]
   Genes: SLC16A8 or SLC16A6 or SLC16A7 or SLC16A3 or SLC16A1 or SLC16A4 or SLC16A5
   Evidence: PMID 12739169 Closed in the default model.

433. MAR06044
   propanoate [cytosol] + retinoate [extracellular] -> propanoate [extracellular] + retinoate [cytosol]
   Genes: SLC16A8 or SLC16A6 or SLC16A7 or SLC16A3 or SLC16A1 or SLC16A4 or SLC16A5
   Evidence: PMID 12739169 Closed in the default model.

434. MAR06042
   L-lactate [cytosol] + propanoate [extracellular] -> L-lactate [extracellular] + propanoate [cytosol]
   Genes: SLC16A8 or SLC16A6 or SLC16A7 or SLC16A3 or SLC16A1 or SLC16A4 or SLC16A5
   Evidence: PMID 12739169 Closed in the default model.

435. MAR06011
   2-hydroxybutyrate [cytosol] + L-lactate [extracellular] -> 2-hydroxybutyrate [extracellular] + L-lactate [cytosol]
   Genes: SLC16A8 or SLC16A6 or SLC16A7 or SLC16A3 or SLC16A1 or SLC16A4 or SLC16A5
   Evidence: PMID 12739169 Closed in the default model.

436. MAR06048
   butyrate [extracellular] + L-lactate [cytosol] -> butyrate [cytosol] + L-lactate [extracellular]
   Genes: SLC16A8 or SLC16A6 or SLC16A7 or SLC16A3 or SLC16A1 or SLC16A4 or SLC16A5
   Evidence: PMID 12739169 Closed in the default model.

437. MAR06051
   butyrate [cytosol] + retinoate [extracellular] -> butyrate [extracellular] + retinoate [cytosol]
   Genes: SLC16A8 or SLC16A6 or SLC16A7 or SLC16A3 or SLC16A1 or SLC16A4 or SLC16A5
   Evidence: PMID 12739169 Closed in the default model.

438. MAR06046
   acetoacetate [cytosol] + butyrate [extracellular] -> acetoacetate [extracellular] + butyrate [cytosol]
   Genes: SLC16A8 or SLC16A6 or SLC16A7 or SLC16A3 or SLC16A1 or SLC16A4 or SLC16A5
   Evidence: PMID 12739169 Closed in the default model.

439. Butyrate Mitochondrial Transport via Proton Symport, Reversible
   butyrate [cytosol] + H+ [cytosol] -> H+ [mitochondria] + butyrate [mitochondria]
   Genes: SLC16A1 Closed in the default model.

440. MAR06052
   (R)-3-hydroxybutanoate [cytosol] + butyrate [extracellular] -> (R)-3-hydroxybutanoate [extracellular] + butyrate [cytosol]
   Genes: SLC16A8 or SLC16A6 or SLC16A7 or SLC16A3 or SLC16A1 or SLC16A4 or SLC16A5
   Evidence: PMID 12739169 Closed in the default model.

441. Butyrate Transport by Smct1
   butyrate [extracellular] + Na+ [extracellular] -> butyrate [cytosol] + Na+ [cytosol]
   Genes: SLC5A8 Closed in the default model.

442. Butyrate Transport via Proton Symport, Reversible
   butyrate [extracellular] + H+ [extracellular] -> butyrate [cytosol] + H+ [cytosol]
   Genes: SLC16A1
   Evidence: PMID 10510291, 11827462, 12739169, 7835905, 8476015, 9508842, 9649795, 9824713 Closed in the default model.

443. MAR08515
   L-lactate [extracellular] + Na+ [extracellular] -> L-lactate [cytosol] + Na+ [cytosol]
   Genes: SLC5A8 Closed in the default model.

444. MAR06049
   L-lactate [cytosol] + retinoate [extracellular] -> L-lactate [extracellular] + retinoate [cytosol]
   Genes: SLC16A8 or SLC16A6 or SLC16A7 or SLC16A3 or SLC16A1 or SLC16A4 or SLC16A5
   Evidence: PMID 12739169 Closed in the default model.

445. Transport of 15-Keto-Prostaglandin F2A, Lactate Antiport, EC 3.1.1.4
   L-lactate [extracellular] + 15-Keto-Prostaglandin F2A [cytosol] <-> L-lactate [cytosol] + 15-Keto-Prostaglandin F2A [extracellular]
   Evidence: PMID 11997326

446. MAR09622
   L-lactate [cytosol] + urate [extracellular] -> L-lactate [extracellular] + urate [cytosol]
   Genes: SLC22A12 Closed in the default model.

447. Transport of Prostaglandin J2, Lactate Antiport
   L-lactate [extracellular] + prostaglandin J2 [cytosol] -> L-lactate [cytosol] + prostaglandin J2 [extracellular]
   Evidence: PMID 11997326 Closed in the default model.

448. MAR05411
   H+ [cytosol] + L-lactate [cytosol] <-> H+ [mitochondria] + L-lactate [mitochondria]
   Genes: SLC16A1
   Evidence: PMID 12811560, 18305372

449. MAR03007
   H+ [cytosol] + L-lactate [cytosol] <-> H+ [peroxisome] + L-lactate [peroxisome]
   Genes: SLC16A1
   Evidence: PMID 12739169, 18305372

450. Lactate Transport
   L-lactate [peroxisome] -> L-lactate [cytosol]
   Evidence: PMID 17173541

451. Transport of L-Lactate via Diffusion, Mitochondrial, EC 2.3.1.21
   L-lactate [cytosol] -> L-lactate [mitochondria]
   Genes: AQP9
   Evidence: PMID 12096044, 16126913, 9733774 Closed in the default model.

452. Transport of 6-Oxo-Prostaglandin F1Alpha, Lactate Antiport
   6-oxo-prostaglandin F1alpha [cytosol] + L-lactate [extracellular] <-> L-lactate [cytosol] + 6-oxo-prostaglandin F1alpha [extracellular]
   Evidence: PMID 11997326

453. Transport of 15-Deoxy-Pgd2, Antiport with Lactate
   15-deoxy-PGD2 [cytosol] + L-lactate [extracellular] <-> L-lactate [cytosol] + 15-deoxy-PGD2 [extracellular]
   Evidence: PMID 11997326

454. Transport of Prostaglandin J2, Diffusion
   prostaglandin J2 [cytosol] <-> prostaglandin J2 [extracellular]

455. Transport of Prostaglandin E3, Lactate Antiport
   L-lactate [extracellular] + prostaglandin E3 [cytosol] -> L-lactate [cytosol] + prostaglandin E3 [extracellular]
   Evidence: PMID 11997326 Closed in the default model.

456. MAR06193
   glutathionyl-leukotriene C4 [cytosol] + HCO3- [cytosol] + prostaglandin E3 [extracellular] -> glutathionyl-leukotriene C4 [extracellular] + HCO3- [extracellular] + prostaglandin E3 [cytosol]
   Genes: SLCO1B1
   Evidence: PMID 14579113, 11076396 Closed in the default model.

457. MAR06269
   prostaglandin E3 [cytosol] <-> prostaglandin E3 [extracellular]
   Evidence: PMID 12883891, 12856180, 11023036, 1554704, 18021224, 4553030, 793184, 8725559, 8781017, 12739169

458. MAR06194
   HCO3- [cytosol] + prostaglandin E3 [extracellular] + S-glutathionyl-2-4-dinitrobenzene [cytosol] -> HCO3- [extracellular] + prostaglandin E3 [cytosol] + S-glutathionyl-2-4-dinitrobenzene [extracellular]
   Genes: SLCO1B1
   Evidence: PMID 14579113, 11076396 Closed in the default model.

459. Transport of Prostaglandin E3, Intracellular
   prostaglandin E3 [nucleus] <-> prostaglandin E3 [cytosol]

460. MAR06195
   HCO3- [cytosol] + prostaglandin E3 [extracellular] + S-glutathionyl-ethacrynic acid [cytosol] -> HCO3- [extracellular] + prostaglandin E3 [cytosol] + S-glutathionyl-ethacrynic acid [extracellular]
   Genes: SLCO1B1
   Evidence: PMID 14579113, 11076396 Closed in the default model.

461. MAR06234
   GSH [cytosol] + HCO3- [cytosol] + prostaglandin E3 [extracellular] -> GSH [extracellular] + HCO3- [extracellular] + prostaglandin E3 [cytosol]
   Genes: SLCO2A1
   Evidence: PMID 11076394, 11076396, 14579113 Closed in the default model.

462. MAR05446
   ATP [cytosol] + H2O [cytosol] + urate [cytosol] -> ADP [cytosol] + H+ [cytosol] + Pi [cytosol] + urate [extracellular]
   Genes: ABCC4
   Evidence: PMID 16586096

463. MAR09198
   urate [extracellular] -> urate [cytosol]
   Genes: SLC2A9

464. Propionate Transport, Diffusion
   propanoate [cytosol] -> propanoate [mitochondria]
   Evidence: PMID 8135845 Closed in the default model.

465. Propionate Transport by Smct1
   Na+ [extracellular] + propanoate [extracellular] <-> Na+ [cytosol] + propanoate [cytosol]
   Genes: SLC5A8

466. MAR06045
   (R)-3-hydroxybutanoate [cytosol] + propanoate [extracellular] -> (R)-3-hydroxybutanoate [extracellular] + propanoate [cytosol]
   Genes: SLC16A8 or SLC16A6 or SLC16A7 or SLC16A3 or SLC16A1 or SLC16A4 or SLC16A5
   Evidence: PMID 12739169 Closed in the default model.

467. Propionate Transport, Diffusion
   propanoate [extracellular] -> propanoate [cytosol]
   Evidence: PMID 8135845 Closed in the default model.

468. Pyruvate Transport by Smct1
   Na+ [extracellular] + pyruvate [extracellular] -> Na+ [cytosol] + pyruvate [cytosol]
   Genes: SLC5A8 Closed in the default model.

469. MAR06053
   (R)-3-hydroxybutanoate [cytosol] + retinoate [extracellular] -> (R)-3-hydroxybutanoate [extracellular] + retinoate [cytosol]
   Genes: SLC16A8 or SLC16A6 or SLC16A7 or SLC16A3 or SLC16A1 or SLC16A4 or SLC16A5
   Evidence: PMID 12739169 Closed in the default model.

470. MAR06529
   chloride [extracellular] + 2 formate [cytosol] -> chloride [cytosol] + 2 formate [extracellular]
   Genes: SLC26A4 Closed in the default model.

471. MAR08670
   2 chloride [extracellular] + formate [cytosol] -> 2 chloride [cytosol] + formate [extracellular]
   Genes: SLC26A6

472. MAR04944
   formate [cytosol] <-> formate [mitochondria]
   Genes: SLC19A1
   Evidence: PMID 11300510, 16171773, 18288723, 3768436, 911815

473. MAR08871
   formate [cytosol] <-> formate [nucleus]

474. MAR04942
   formate [cytosol] <-> formate [endoplasmic reticulum]
   Genes: SLC19A1
   Evidence: PMID 11300510, 16171773, 18288723, 3768436, 911815

475. MAR06167
   HCO3- [cytosol] + prostaglandin A2 [extracellular] + S-glutathionyl-2-4-dinitrobenzene [cytosol] -> HCO3- [extracellular] + prostaglandin A2 [cytosol] + S-glutathionyl-2-4-dinitrobenzene [extracellular]
   Genes: SLCO1B1
   Evidence: PMID 14579113, 11076396 Closed in the default model.

476. MAR06168
   HCO3- [cytosol] + prostaglandin A2 [extracellular] + S-glutathionyl-ethacrynic acid [cytosol] -> HCO3- [extracellular] + prostaglandin A2 [cytosol] + S-glutathionyl-ethacrynic acid [extracellular]
   Genes: SLCO1B1
   Evidence: PMID 14579113, 11076396 Closed in the default model.

477. MAR06226
   GSH [cytosol] + HCO3- [cytosol] + prostaglandin B1 [extracellular] -> GSH [extracellular] + HCO3- [extracellular] + prostaglandin B1 [cytosol]
   Genes: SLCO2A1
   Evidence: PMID 11076394, 11076396, 14579113 Closed in the default model.

478. MAR06261
   prostaglandin B1 [cytosol] -> prostaglandin B1 [extracellular]
   Genes: SLC22A10
   Evidence: PMID 12883891, 12856180, 11023036, 1554704, 18021224, 4553030, 793184, 8725559, 8781017, 12739169 Closed in the default model.

479. MAR06169
   glutathionyl-leukotriene C4 [cytosol] + HCO3- [cytosol] + prostaglandin B1 [extracellular] -> glutathionyl-leukotriene C4 [extracellular] + HCO3- [extracellular] + prostaglandin B1 [cytosol]
   Genes: SLCO1B1
   Evidence: PMID 14579113, 11076396 Closed in the default model.

480. MAR06170
   HCO3- [cytosol] + prostaglandin B1 [extracellular] + S-glutathionyl-2-4-dinitrobenzene [cytosol] -> HCO3- [extracellular] + prostaglandin B1 [cytosol] + S-glutathionyl-2-4-dinitrobenzene [extracellular]
   Genes: SLCO1B1
   Evidence: PMID 14579113, 11076396 Closed in the default model.